Pathway: Degradation of aromatic compounds - Enterococcus faecium Aus0085
KEGG pathway efau01220
Organism: Enterococcus faecium Aus0085 (Prokaryotes > Bacteria > Bacilli > Enterococcus)
The steps and any description are KEGG's general ones. This genome's genes are matched to them by orthology.
Class: Pathway map

Microorganisms are known to be capable of degrading diverse chemical substances including man-made chemicals in the environment that are mostly aromatic compounds. This diagram illustrates combination patterns of reaction modules for biodegradation of aromatic compounds, consisting of three main types of ring dihydroxylation modules, followed by meta- or ortho-cleavage modules, together with an optional preprocessing module for converting methyl group to carboxyl group on the aromatic ring.

Reactions:
* Catechol => 2-Hydroxymuconate semialdehyde. Catechol + Oxygen <=> 2-Hydroxymuconate semialdehyde (R00816, EC 1.13.11.2). Catalysed by catechol 2,3-dioxygenase: EFAU085_02390.
* 2-Hydroxymuconate <=> gamma-Oxalocrotonate (R03966, EC 5.3.2.6). Catalysed by 4-oxalocrotonate tautomerase: EFAU085_01035.
* Acetaldehyde => Acetyl-CoA. Acetaldehyde + CoA + NAD+ <=> Acetyl-CoA + NADH + H+ (R00228, EC 1.2.1.10). Catalysed by acetaldehyde dehydrogenase / alcohol dehydrogenase: EFAU085_00197.
* 4-Methylcatechol => 2-Hydroxy-5-methyl-cis,cis-muconic semialdehyde. 4-Methylcatechol + Oxygen <=> 2-Hydroxy-5-methyl-cis,cis-muconic semialdehyde (R05295, EC 1.13.11.2). Catalysed by catechol 2,3-dioxygenase: EFAU085_02390.
* 2-Hydroxy-5-methyl-cis,cis-muconate <=> 2-Oxo-5-methyl-cis-muconate (R05389, EC 5.3.2.6). Catalysed by 4-oxalocrotonate tautomerase: EFAU085_01035.
* 2-Carboxy-2,5-dihydro-5-oxofuran-2-acetate => 2-Oxo-2,3-dihydrofuran-5-acetate. 2-Carboxy-2,5-dihydro-5-oxofuran-2-acetate <=> 2-Oxo-2,3-dihydrofuran-5-acetate + CO2 (R03470, EC 4.1.1.44). Catalysed by 4-carboxymuconolactone decarboxylase: EFAU085_01793.
* 2,3-Dihydroxytoluene => 2-Hydroxy-6-keto-2,4-heptadienoate. 2,3-Dihydroxytoluene + Oxygen <=> 2-Hydroxy-6-keto-2,4-heptadienoate (R04089, EC 1.13.11.2). Catalysed by catechol 2,3-dioxygenase: EFAU085_02390.
* 3-Vinylcatechol => 2-Hydroxy-6-oxoocta-2,4,7-trienoate. 3-Vinylcatechol + Oxygen <=> 2-Hydroxy-6-oxoocta-2,4,7-trienoate (R05404, EC 1.13.11.2). Catalysed by catechol 2,3-dioxygenase: EFAU085_02390.
* 1-Hydroxymethylnaphthalene => 1-Naphthaldehyde. 1-Hydroxymethylnaphthalene + NAD+ <=> 1-Naphthaldehyde + NADH + H+ (R06917, EC 1.1.1.1). Catalysed by S-(hydroxymethyl)glutathione dehydrogenase / alcohol dehydrogenase: EFAU085_00267; acetaldehyde dehydrogenase / alcohol dehydrogenase: EFAU085_00197.
* (2-Naphthyl)methanol => 2-Naphthaldehyde. (2-Naphthyl)methanol + NAD+ <=> 2-Naphthaldehyde + NADH + H+ (R06927, EC 1.1.1.1). Catalysed by S-(hydroxymethyl)glutathione dehydrogenase / alcohol dehydrogenase: EFAU085_00267; acetaldehyde dehydrogenase / alcohol dehydrogenase: EFAU085_00197.
